CoA synthesis in Streptococcus mitis SK579
Subsystem of AGORA2 Streptococcus mitis SK579, a genome-scale metabolic model of Streptococcus mitis SK579, version 2.01. It holds 11 reactions and 11 genes.

1. acyl-carrier protein synthase (ACPS1), EC 2.7.8.7
   apoprotein + CoA => acyl carrier protein + H+ + adenosine 3,5-bismonophosphate(4-)  (cytosol)
   Genes: HMPREF1110_RS11240

2. Pantothenate Kinase (PNTK), EC 2.7.1.33
   ATP + (R)-Pantothenate => D-4-Phosphopantothenate + ADP + H+  (cytosol)
   Genes: HMPREF1110_RS05120 or HMPREF1110_RS05120

3. Phosphopantothenate-Cysteine Ligase (PPNCL3), EC 6.3.2.-, 6.3.2.5
   D-4-Phosphopantothenate + ATP + L-cysteine => N-((R)-4-Phosphopantothenoyl)-L-cysteine + AMP + H+ + Diphosphate  (cytosol)
   Genes: HMPREF1110_RS03985

4. Phosphopantothenoylcysteine Decarboxylase (PPCDC), EC 4.1.1.36
   N-((R)-4-Phosphopantothenoyl)-L-cysteine + H+ => CO2 + Pantetheine 4-phosphate  (cytosol)
   Genes: (WP_000940139.1 or HMPREF1110_RS03990) and HMPREF1110_RS03985

5. Phosphopantetheine Adenylyltransferase (Ec 2.7.7.3) (PTPAT)
   ATP + H+ + Pantetheine 4-phosphate => Dephospho-CoA + Diphosphate  (cytosol)
   Genes: HMPREF1110_RS11185

6. Dephospho Coenzyme A Kinase (DPCOAK), EC 2.7.1.24
   ATP + Dephospho-CoA => ADP + CoA + H+  (cytosol)
   Genes: HMPREF1110_RS10625 or WP_000516183.1

7. ATP:Pantothenate 4-Phosphotransferase (r0578), EC 2.7.1.33
   ATP + pantetheine <=> ADP + H+ + Pantetheine 4-phosphate  (cytosol)
   Genes: HMPREF1110_RS05120

8. (R)-4-Phosphopantothenate:L-Cysteine Ligase Ec:6.3.2.5 (r0671)
   D-4-Phosphopantothenate + CTP + L-cysteine => N-((R)-4-Phosphopantothenoyl)-L-cysteine + CMP + H+ + Diphosphate  (cytosol)
   Genes: HMPREF1110_RS03985

9. 2 dehydropantoate formaldehyde lyase 3 methyl 2 oxobutanoate forming (2DHPL)
   2-Dehydropantoate <=> 3-methyl-2-oxobutanoate + formaldehyde  (cytosol)
   Genes: HMPREF1110_RS09430

10. 3-methyl-2-oxobutanoate hydroxymethyltransferase (MOHMT), EC 2.1.2.11
   3-methyl-2-oxobutanoate + H2O + 5,10-Methylenetetrahydrofolate => 2-Dehydropantoate + 5,6,7,8-Tetrahydrofolate  (cytosol)
   Genes: HMPREF1110_RS09430

11. 2 dehydropantoate 2 reductase (DPRr), EC 1.1.1.169
   2-Dehydropantoate + H+ + NADPH <=> NADP+ + (R)-Pantoate  (cytosol)
   Genes: ilvC [WP_000290683.1] or HMPREF1110_RS04590

Genes: HMPREF1110_RS09430, HMPREF1110_RS11240, HMPREF1110_RS10625, WP_000516183.1, ilvC, HMPREF1110_RS04590, HMPREF1110_RS05120, WP_000940139.1, HMPREF1110_RS03990, HMPREF1110_RS03985, HMPREF1110_RS11185